Transport, periplasmatic in Escherichia coli KTE67 (part 6 of 6)
Subsystem of AGORA2 Escherichia coli KTE67, a genome-scale metabolic model of Escherichia coli KTE67, version 2.01. It holds 1140 reactions.

reaction | equation | compartment | EC | gene rule | PMID
SCH_57871tepp: beta-glucuronidase reaction product export SCH 57871, periplasmatic | SCH 57871 [cytosol] → SCH 57871 [periplasm] | several | - | - | -
SCH_57871tex: SCH 57871 diffusion extracellular to periplasm | SCH 57871 [extracellular space] ⇌ SCH 57871 [periplasm] | several | - | - | -
SELNItex: selenite diffusion extracellular to periplasm | selenite [extracellular space] ⇌ selenite [periplasm] | several | - | - | -
SELtex: selenate diffusion extracellular to periplasm | selenate [extracellular space] ⇌ selenate [periplasm] | several | - | - | -
SER_Dtex: D-serine diffusion extracellular to periplasm | D-serine [extracellular space] ⇌ D-serine [periplasm] | several | - | - | -
DSERt2rpp: d_Serine transport via proton symport, periplasmatic | H+ [periplasm] + D-serine [periplasm] ⇌ H+ [cytosol] + D-serine [cytosol] | several | - | - | -
SER_Ltex: L-serine diffusion extracellular to periplasm | L-serine [extracellular space] ⇌ L-serine [periplasm] | several | - | - | -
r2471pp: Major Facilitator (Mfs) Tcdb:2.A.18.8.1, periplasmatic | H+ [periplasm] + L-serine [periplasm] → H+ [cytosol] + L-serine [cytosol] | several | - | - | -
r2526pp: Major Facilitator (Mfs) Tcdb:2.A.1.44.1, periplasmatic | L-serine [periplasm] ⇌ L-serine [cytosol] | several | - | - | -
SFND_1689_GLCtex: Nw 1689 Acyl Glucuronide diffusion extracellular to periplasm | Nw 1689 Acyl Glucuronide [extracellular space] ⇌ Nw 1689 Acyl Glucuronide [periplasm] | several | - | - | -
SFND_1689_GLCt2pp: Glucuronate transport in via proton symport Nw 1689 Acyl Glucuronide, periplasmatic | H+ [periplasm] + Nw 1689 Acyl Glucuronide [periplasm] → H+ [cytosol] + Nw 1689 Acyl Glucuronide [cytosol] | several | - | - | -
SFND_1689tepp: beta-glucuronidase reaction product export Nw 1689 (N-Dealkylated Safinamide), periplasmatic | Nw 1689 (N-Dealkylated Safinamide) [cytosol] → Nw 1689 (N-Dealkylated Safinamide) [periplasm] | several | - | - | -
SFND_1689tex: Nw 1689 (N-Dealkylated Safinamide) diffusion extracellular to periplasm | Nw 1689 (N-Dealkylated Safinamide) [extracellular space] ⇌ Nw 1689 (N-Dealkylated Safinamide) [periplasm] | several | - | - | -
SFTZ_GLCtex: Sulfathiazole Glucuronide diffusion extracellular to periplasm | Sulfathiazole Glucuronide [extracellular space] ⇌ Sulfathiazole Glucuronide [periplasm] | several | - | - | -
SFTZ_GLCt2pp: Glucuronate transport in via proton symport Sulfathiazole Glucuronide, periplasmatic | H+ [periplasm] + Sulfathiazole Glucuronide [periplasm] → H+ [cytosol] + Sulfathiazole Glucuronide [cytosol] | several | - | - | -
SFTZtepp: beta-glucuronidase reaction product export Sulfathiazole, periplasmatic | Sulfathiazole [cytosol] → Sulfathiazole [periplasm] | several | - | - | -
SFTZtex: Sulfathiazole diffusion extracellular to periplasm | Sulfathiazole [extracellular space] ⇌ Sulfathiazole [periplasm] | several | - | - | -
SHEMEtex: Siroheme diffusion extracellular to periplasm | Siroheme [extracellular space] ⇌ Siroheme [periplasm] | several | - | - | -
SHEMEabcpp: Siroheme transport via ABC system, periplasmatic | ATP [cytosol] + H2O [cytosol] + Siroheme [periplasm] → ADP [cytosol] + H+ [cytosol] + phosphate [cytosol] + Siroheme [cytosol] | several | - | - | -
SIMVGLUCtex: simvastatin-acyl-glucuronide diffusion extracellular to periplasm | simvastatin-acyl-glucuronide [extracellular space] ⇌ simvastatin-acyl-glucuronide [periplasm] | several | - | - | -
SIMVGLUCt2pp: Glucuronate transport in via proton symport simvastatin-acyl-glucuronide, periplasmatic | H+ [periplasm] + simvastatin-acyl-glucuronide [periplasm] → H+ [cytosol] + simvastatin-acyl-glucuronide [cytosol] | several | - | - | -
SMAP_GLCtex: 2-Sulfamoylacetylphenol Glucuronide diffusion extracellular to periplasm | 2-Sulfamoylacetylphenol Glucuronide [extracellular space] ⇌ 2-Sulfamoylacetylphenol Glucuronide [periplasm] | several | - | - | -
SMAP_GLCt2pp: Glucuronate transport in via proton symport 2-Sulfamoylacetylphenol Glucuronide, periplasmatic | H+ [periplasm] + 2-Sulfamoylacetylphenol Glucuronide [periplasm] → H+ [cytosol] + 2-Sulfamoylacetylphenol Glucuronide [cytosol] | several | - | - | -
SMAPtepp: beta-glucuronidase reaction product export 2-Sulfamoylacetylphenol, periplasmatic | 2-Sulfamoylacetylphenol [cytosol] → 2-Sulfamoylacetylphenol [periplasm] | several | - | - | -
SMAPtex: 2-Sulfamoylacetylphenol diffusion extracellular to periplasm | 2-Sulfamoylacetylphenol [extracellular space] ⇌ 2-Sulfamoylacetylphenol [periplasm] | several | - | - | -
SMVACIDtepp: beta-glucuronidase reaction product export simvastatin dihydroxy acid form, periplasmatic | simvastatin dihydroxy acid form [cytosol] → simvastatin dihydroxy acid form [periplasm] | several | - | - | -
SMVACIDtex: simvastatin dihydroxy acid form diffusion extracellular to periplasm | simvastatin dihydroxy acid form [extracellular space] ⇌ simvastatin dihydroxy acid form [periplasm] | several | - | - | -
SN38Gtex: SN38 glucuronide diffusion extracellular to periplasm | SN38 glucuronide [extracellular space] ⇌ SN38 glucuronide [periplasm] | several | - | - | -
SN38Gt2pp: Glucuronate transport in via proton symport SN38 glucuronide, periplasmatic | H+ [periplasm] + SN38 glucuronide [periplasm] → H+ [cytosol] + SN38 glucuronide [cytosol] | several | - | - | -
SN38tepp: beta-glucuronidase reaction product export SN-38 (active metabolite of irinotecan), periplasmatic | SN-38 [cytosol] → SN-38 [periplasm] | several | - | - | -
SN38tex: SN-38 diffusion extracellular to periplasm | SN-38 [extracellular space] ⇌ SN-38 [periplasm] | several | - | - | -
SO4tex: sulfate diffusion extracellular to periplasm | sulfate [extracellular space] ⇌ sulfate [periplasm] | several | - | - | -
SO4t2pp: sulfate transport in via proton symport, periplasmatic | H+ [periplasm] + sulfate [periplasm] ⇌ H+ [cytosol] + sulfate [cytosol] | several | - | - | -
SULabcpp: sulfate transport via ABC system, periplasmatic | ATP [cytosol] + H2O [cytosol] + sulfate [periplasm] → ADP [cytosol] + H+ [cytosol] + phosphate [cytosol] + sulfate [cytosol] | several | 3.6.3.25 | - | -
SPMDtex: Spermidine diffusion extracellular to periplasm | Spermidine [extracellular space] ⇌ Spermidine [periplasm] | several | - | - | -
SPMDabcpp: spermidine transport via ABC system, periplasmatic | ATP [cytosol] + H2O [cytosol] + Spermidine [periplasm] → ADP [cytosol] + H+ [cytosol] + phosphate [cytosol] + Spermidine [cytosol] | several | 3.6.3.31 | - | -
SPZ_GLCtex: Sulfinpyrazone Glucuronide diffusion extracellular to periplasm | Sulfinpyrazone Glucuronide [extracellular space] ⇌ Sulfinpyrazone Glucuronide [periplasm] | several | - | - | -
SPZ_GLCt2pp: Glucuronate transport in via proton symport Sulfinpyrazone Glucuronide, periplasmatic | H+ [periplasm] + Sulfinpyrazone Glucuronide [periplasm] → H+ [cytosol] + Sulfinpyrazone Glucuronide [cytosol] | several | - | - | -
SPZ_SFN_GLCtex: Sulfinpyrazone Sulfone Glucuronide diffusion extracellular to periplasm | Sulfinpyrazone Sulfone Glucuronide [extracellular space] ⇌ Sulfinpyrazone Sulfone Glucuronide [periplasm] | several | - | - | -
SPZ_SFN_GLCt2pp: Glucuronate transport in via proton symport Sulfinpyrazone Sulfone Glucuronide, periplasmatic | H+ [periplasm] + Sulfinpyrazone Sulfone Glucuronide [periplasm] → H+ [cytosol] + Sulfinpyrazone Sulfone Glucuronide [cytosol] | several | - | - | -
SPZ_SFNtepp: beta-glucuronidase reaction product export Sulfinpyrazone Sulfone, periplasmatic | Sulfinpyrazone Sulfone [cytosol] → Sulfinpyrazone Sulfone [periplasm] | several | - | - | -
SPZ_SFNtex: Sulfinpyrazone Sulfone diffusion extracellular to periplasm | Sulfinpyrazone Sulfone [extracellular space] ⇌ Sulfinpyrazone Sulfone [periplasm] | several | - | - | -
SPZtepp: beta-glucuronidase reaction product export Sulfinpyrazone, periplasmatic | Sulfinpyrazone [cytosol] → Sulfinpyrazone [periplasm] | several | - | - | -
SPZtex: Sulfinpyrazone diffusion extracellular to periplasm | Sulfinpyrazone [extracellular space] ⇌ Sulfinpyrazone [periplasm] | several | - | - | -
STG_M3tex: Sitagliptin M3 (Ether Glucuronide Conjugate Of A Hydroxylated Derivative) diffusion extracellular to periplasm | Sitagliptin M3 (Ether Glucuronide Conjugate Of A Hydroxylated Derivative) [extracellular space] ⇌ Sitagliptin M3 (Ether Glucuronide Conjugate Of A Hydroxylated Derivative) [periplasm] | several | - | - | -
STG_M3t2pp: Glucuronate transport in via proton symport Sitagliptin M3 (Ether Glucuronide Conjugate Of A Hydroxylated Derivative), periplasm... <Preview truncated at 128 characters> | H+ [periplasm] + Sitagliptin M3 (Ether Glucuronide Conjugate Of A Hydroxylated Derivative) [periplasm] → H+ [cytosol] + Sitagliptin M3 (Ether Glucuronide Conjugate Of A Hydroxylated Derivative) [cytosol] | several | - | - | -
STG_M4tex: Sitagliptin M4 (N-Carbomyl Glucuronide Conjugate) diffusion extracellular to periplasm | Sitagliptin M4 (N-Carbomyl Glucuronide Conjugate) [extracellular space] ⇌ Sitagliptin M4 (N-Carbomyl Glucuronide Conjugate) [periplasm] | several | - | - | -
STG_M4t2pp: Glucuronate transport in via proton symport Sitagliptin M4 (N-Carbomyl Glucuronide Conjugate), periplasmatic | H+ [periplasm] + Sitagliptin M4 (N-Carbomyl Glucuronide Conjugate) [periplasm] → H+ [cytosol] + Sitagliptin M4 (N-Carbomyl Glucuronide Conjugate) [cytosol] | several | - | - | -
STGtepp: beta-glucuronidase reaction product export Sitagliptin, periplasmatic | Sitagliptin [cytosol] → Sitagliptin [periplasm] | several | - | - | -
STGtex: Sitagliptin diffusion extracellular to periplasm | Sitagliptin [extracellular space] ⇌ Sitagliptin [periplasm] | several | - | - | -
STYStex: Stachyose diffusion extracellular to periplasm | Stachyose [extracellular space] ⇌ Stachyose [periplasm] | several | - | - | -
STYSabcpp: stachyose transport via ABC system (import), periplasmatic | ATP [cytosol] + H2O [cytosol] + Stachyose [periplasm] → ADP [cytosol] + H+ [cytosol] + phosphate [cytosol] + Stachyose [cytosol] | several | - | - | -
SUCRtex: Sucrose diffusion extracellular to periplasm | Sucrose [extracellular space] ⇌ Sucrose [periplasm] | several | - | - | -
SUCptspp: sucrose transport via PEP:Pyr PTS, periplasmatic | Phosphoenolpyruvate [cytosol] + Sucrose [periplasm] → Pyruvate [cytosol] + Sucrose 6-phosphate [cytosol] | several | - | - | -
SULFACtex: sulfoacetate diffusion extracellular to periplasm | sulfoacetate [extracellular space] ⇌ sulfoacetate [periplasm] | several | - | - | -
SULFACabcpp: sulfoacetate transport via ABC system, periplasmatic | ATP [cytosol] + H2O [cytosol] + sulfoacetate [periplasm] → ADP [cytosol] + H+ [cytosol] + phosphate [cytosol] + sulfoacetate [cytosol] | several | - | - | -
S_4OH_WARF_GLCtex: S-4-Hydroxywarfarin Glucuronate diffusion extracellular to periplasm | S-4-Hydroxywarfarin Glucuronate [extracellular space] ⇌ S-4-Hydroxywarfarin Glucuronate [periplasm] | several | - | - | -
S_4OH_WARF_GLCt2pp: Glucuronate transport in via proton symport S-4-Hydroxywarfarin Glucuronate, periplasmatic | S-4-Hydroxywarfarin Glucuronate [periplasm] + H+ [periplasm] → S-4-Hydroxywarfarin Glucuronate [cytosol] + H+ [cytosol] | several | - | - | -
S_4OH_WARFtepp: beta-glucuronidase reaction product export S-4-Hydroxywarfarin, periplasmatic | S-4-Hydroxywarfarin [cytosol] → S-4-Hydroxywarfarin [periplasm] | several | - | - | -
S_4OH_WARFtex: S-4-Hydroxywarfarin diffusion extracellular to periplasm | S-4-Hydroxywarfarin [extracellular space] ⇌ S-4-Hydroxywarfarin [periplasm] | several | - | - | -
S_6OH_WARF_GLCtex: S-6-Hydroxywarfarin Glucuronate diffusion extracellular to periplasm | S-6-Hydroxywarfarin Glucuronate [extracellular space] ⇌ S-6-Hydroxywarfarin Glucuronate [periplasm] | several | - | - | -
S_6OH_WARF_GLCt2pp: Glucuronate transport in via proton symport S-6-Hydroxywarfarin Glucuronate, periplasmatic | S-6-Hydroxywarfarin Glucuronate [periplasm] + H+ [periplasm] → S-6-Hydroxywarfarin Glucuronate [cytosol] + H+ [cytosol] | several | - | - | -
S_6OH_WARFtepp: beta-glucuronidase reaction product export S-6-Hydroxywarfarin, periplasmatic | S-6-Hydroxywarfarin [cytosol] → S-6-Hydroxywarfarin [periplasm] | several | - | - | -
S_6OH_WARFtex: S-6-Hydroxywarfarin diffusion extracellular to periplasm | S-6-Hydroxywarfarin [extracellular space] ⇌ S-6-Hydroxywarfarin [periplasm] | several | - | - | -
TAGURtex: D-Tagaturonate diffusion extracellular to periplasm | D-Tagaturonate [extracellular space] ⇌ D-Tagaturonate [periplasm] | several | - | - | -
TAGURabcpp: D-Tagaturonate transport via ABC system, periplasmatic | ATP [cytosol] + H2O [cytosol] + D-Tagaturonate [periplasm] → ADP [cytosol] + H+ [cytosol] + phosphate [cytosol] + D-Tagaturonate [cytosol] | several | - | - | -
TATtex: N-(2-Methyl-3-Chlorophenyl)-Anthranilic Acid diffusion extracellular to periplasm | N-(2-Methyl-3-Chlorophenyl)-Anthranilic Acid [extracellular space] ⇌ N-(2-Methyl-3-Chlorophenyl)-Anthranilic Acid [periplasm] | several | - | - | -
TATt2pp: Glucuronate transport in via proton symport N-(2-Methyl-3-Chlorophenyl)-Anthranilic Acid, periplasmatic | H+ [periplasm] + N-(2-Methyl-3-Chlorophenyl)-Anthranilic Acid [periplasm] → H+ [cytosol] + N-(2-Methyl-3-Chlorophenyl)-Anthranilic Acid [cytosol] | several | - | - | -
TAURtex: Taurine diffusion extracellular to periplasm | Taurine [extracellular space] ⇌ Taurine [periplasm] | several | - | - | -
TAURabcpp: taurine transport via ABC system, periplasmatic | ATP [cytosol] + H2O [cytosol] + Taurine [periplasm] → ADP [cytosol] + H+ [cytosol] + phosphate [cytosol] + Taurine [cytosol] | several | 3.6.3.36 | - | -
TCHOLAtex: Taurocholate diffusion extracellular to periplasm | taurocholate [extracellular space] ⇌ taurocholate [periplasm] | several | - | - | -
TDCHOLAtex: taurochenodeoxycholate diffusion extracellular to periplasm | taurochenodeoxycholate [extracellular space] ⇌ taurochenodeoxycholate [periplasm] | several | - | - | -
TDECHOLAtex: Taurodeoxycholic acid diffusion extracellular to periplasm | Taurodeoxycholic acid [extracellular space] ⇌ Taurodeoxycholic acid [periplasm] | several | - | - | -
TGZ_GLCtex: Troglitazone Glucuronide diffusion extracellular to periplasm | Troglitazone Glucuronide [extracellular space] ⇌ Troglitazone Glucuronide [periplasm] | several | - | - | -
TGZ_GLCt2pp: Glucuronate transport in via proton symport Troglitazone Glucuronide, periplasmatic | H+ [periplasm] + Troglitazone Glucuronide [periplasm] → H+ [cytosol] + Troglitazone Glucuronide [cytosol] | several | - | - | -
TGZtepp: beta-glucuronidase reaction product export Troglitazone, periplasmatic | Troglitazone [cytosol] → Troglitazone [periplasm] | several | - | - | -
TGZtex: Troglitazone diffusion extracellular to periplasm | Troglitazone [extracellular space] ⇌ Troglitazone [periplasm] | several | - | - | -
THFtepp: Tetrahydrofolate secretion, periplasmatic | 5,6,7,8-Tetrahydrofolate [cytosol] → 5,6,7,8-Tetrahydrofolate [periplasm] | several | - | - | -
THFtex: 5,6,7,8-Tetrahydrofolate diffusion extracellular to periplasm | 5,6,7,8-Tetrahydrofolate [extracellular space] ⇌ 5,6,7,8-Tetrahydrofolate [periplasm] | several | - | - | -
THMtex: Thiamin diffusion extracellular to periplasm | Thiamin [extracellular space] ⇌ Thiamin [periplasm] | several | - | - | -
THMabcpp: thiamine transport via ABC system, periplasmatic | ATP [cytosol] + H2O [cytosol] + Thiamin [periplasm] → ADP [cytosol] + H+ [cytosol] + phosphate [cytosol] + Thiamin [cytosol] | several | - | - | -
THMt3pp: Thiamine Transport in via Proton Antiport, periplasmatic | H+ [cytosol] + Thiamin [periplasm] ⇌ H+ [periplasm] + Thiamin [cytosol] | several | - | - | -
THR_Ltex: L-threonine diffusion extracellular to periplasm | L-threonine [extracellular space] ⇌ L-threonine [periplasm] | several | - | - | -
THRt2rpp: L-threonine reversible transport via proton symport, periplasmatic | H+ [periplasm] + L-threonine [periplasm] ⇌ H+ [cytosol] + L-threonine [cytosol] | several | - | - | -
THSACMPtepp: beta-glucuronidase reaction product export thiomethyl-sulphoxide-conjugate-acetaminophen, periplasmatic | thiomethyl-sulphoxide-conjugate-acetaminophen [cytosol] → thiomethyl-sulphoxide-conjugate-acetaminophen [periplasm] | several | - | - | -
THSACMPtex: thiomethyl-sulphoxide-conjugate-acetaminophen diffusion extracellular to periplasm | thiomethyl-sulphoxide-conjugate-acetaminophen [extracellular space] ⇌ thiomethyl-sulphoxide-conjugate-acetaminophen [periplasm] | several | - | - | -
THYMDtex: Thymidine diffusion extracellular to periplasm | Thymidine [extracellular space] ⇌ Thymidine [periplasm] | several | - | - | -
THMDt2rpp: Thymidine Transport in via Proton Symport Reversible, periplasmatic | H+ [periplasm] + Thymidine [periplasm] ⇌ H+ [cytosol] + Thymidine [cytosol] | several | - | - | -
TLF_A_1Atepp: beta-glucuronidase reaction product export Tolfenamic Acid 1A, periplasmatic | Tolfenamic Acid 1A [cytosol] → Tolfenamic Acid 1A [periplasm] | several | - | - | -
TLF_A_1Atex: Tolfenamic Acid 1A diffusion extracellular to periplasm | Tolfenamic Acid 1A [extracellular space] ⇌ Tolfenamic Acid 1A [periplasm] | several | - | - | -
TLF_A_1Btepp: beta-glucuronidase reaction product export Tolfenamic Acid 1B, periplasmatic | Tolfenamic Acid 1B [cytosol] → Tolfenamic Acid 1B [periplasm] | several | - | - | -
TLF_A_1Btex: Tolfenamic Acid 1B diffusion extracellular to periplasm | Tolfenamic Acid 1B [extracellular space] ⇌ Tolfenamic Acid 1B [periplasm] | several | - | - | -
TLF_A_1Xtepp: beta-glucuronidase reaction product export Tolfenamic Acid 1X, periplasmatic | Tolfenamic Acid 1X [cytosol] → Tolfenamic Acid 1X [periplasm] | several | - | - | -
TLF_A_1Xtex: Tolfenamic Acid 1X diffusion extracellular to periplasm | Tolfenamic Acid 1X [extracellular space] ⇌ Tolfenamic Acid 1X [periplasm] | several | - | - | -
TLF_A_2Atepp: beta-glucuronidase reaction product export Tolfenamic Acid 2A, periplasmatic | Tolfenamic Acid 2A [cytosol] → Tolfenamic Acid 2A [periplasm] | several | - | - | -
TLF_A_2Atex: Tolfenamic Acid 2A diffusion extracellular to periplasm | Tolfenamic Acid 2A [extracellular space] ⇌ Tolfenamic Acid 2A [periplasm] | several | - | - | -
TLF_A_2tepp: beta-glucuronidase reaction product export Tolfenamic Acid 2, periplasmatic | Tolfenamic Acid 2 [cytosol] → Tolfenamic Acid 2 [periplasm] | several | - | - | -
TLF_A_2tex: Tolfenamic Acid 2 diffusion extracellular to periplasm | Tolfenamic Acid 2 [extracellular space] ⇌ Tolfenamic Acid 2 [periplasm] | several | - | - | -
TLF_A_3tepp: beta-glucuronidase reaction product export Tolfenamic Acid 3, periplasmatic | Tolfenamic Acid 3 [cytosol] → Tolfenamic Acid 3 [periplasm] | several | - | - | -
TLF_A_3tex: Tolfenamic Acid 3 diffusion extracellular to periplasm | Tolfenamic Acid 3 [extracellular space] ⇌ Tolfenamic Acid 3 [periplasm] | several | - | - | -
TLF_A_4tepp: beta-glucuronidase reaction product export Tolfenamic Acid 4, periplasmatic | Tolfenamic Acid 4 [cytosol] → Tolfenamic Acid 4 [periplasm] | several | - | - | -
TLF_A_4tex: Tolfenamic Acid 4 diffusion extracellular to periplasm | Tolfenamic Acid 4 [extracellular space] ⇌ Tolfenamic Acid 4 [periplasm] | several | - | - | -
TLF_A_M1tex: N-(2-Hydroxymethyl-3-Chlorophenyl)-Anthranilic Acid  diffusion extracellular to periplasm | N-(2-Hydroxymethyl-3-Chlorophenyl)-Anthranilic Acid [extracellular space] ⇌ N-(2-Hydroxymethyl-3-Chlorophenyl)-Anthranilic Acid [periplasm] | several | - | - | -
TLF_A_M1t2pp: Glucuronate transport in via proton symport N-(2-Hydroxymethyl-3-Chlorophenyl)-Anthranilic Acid, periplasmatic | H+ [periplasm] + N-(2-Hydroxymethyl-3-Chlorophenyl)-Anthranilic Acid [periplasm] → H+ [cytosol] + N-(2-Hydroxymethyl-3-Chlorophenyl)-Anthranilic Acid [cytosol] | several | - | - | -
TLF_A_M2tex: N-(2-Hydroxymethyl-3-Chloro-4-Hydroxyphenyl)-Anthranilic Acid  diffusion extracellular to periplasm | N-(2-Hydroxymethyl-3-Chloro-4-Hydroxyphenyl)-Anthranilic Acid [extracellular space] ⇌ N-(2-Hydroxymethyl-3-Chloro-4-Hydroxyphenyl)-Anthranilic Acid [periplasm] | several | - | - | -
TLF_A_M2t2pp: Glucuronate transport in via proton symport N-(2-Hydroxymethyl-3-Chloro-4-Hydroxyphenyl)-Anthranilic Acid, periplasmatic | H+ [periplasm] + N-(2-Hydroxymethyl-3-Chloro-4-Hydroxyphenyl)-Anthranilic Acid [periplasm] → H+ [cytosol] + N-(2-Hydroxymethyl-3-Chloro-4-Hydroxyphenyl)-Anthranilic Acid [cytosol] | several | - | - | -
TLF_A_M3tex: N-(2-Formyl-3-Chlorophenyl) Anthranilic Acid  diffusion extracellular to periplasm | N-(2-Formyl-3-Chlorophenyl) Anthranilic Acid [extracellular space] ⇌ N-(2-Formyl-3-Chlorophenyl) Anthranilic Acid [periplasm] | several | - | - | -
TLF_A_M3t2pp: Glucuronate transport in via proton symport N-(2-Formyl-3-Chlorophenyl) Anthranilic Acid, periplasmatic | H+ [periplasm] + N-(2-Formyl-3-Chlorophenyl) Anthranilic Acid [periplasm] → H+ [cytosol] + N-(2-Formyl-3-Chlorophenyl) Anthranilic Acid [cytosol] | several | - | - | -
TLF_A_M4Atex: Tolfenamic Acid M4A diffusion extracellular to periplasm | Tolfenamic Acid M4A [extracellular space] ⇌ Tolfenamic Acid M4A [periplasm] | several | - | - | -
TLF_A_M4At2pp: Glucuronate transport in via proton symport Tolfenamic Acid M4A, periplasmatic | H+ [periplasm] + Tolfenamic Acid M4A [periplasm] → H+ [cytosol] + Tolfenamic Acid M4A [cytosol] | several | - | - | -
TLF_A_M4tex: N-(2-Methyl-3- Chloro-4-Hydroxyphenyl)-Anthranilic Acid  diffusion extracellular to periplasm | N-(2-Methyl-3- Chloro-4-Hydroxyphenyl)-Anthranilic Acid [extracellular space] ⇌ N-(2-Methyl-3- Chloro-4-Hydroxyphenyl)-Anthranilic Acid [periplasm] | several | - | - | -
TLF_A_M4t2pp: Glucuronate transport in via proton symport N-(2-Methyl-3- Chloro-4-Hydroxyphenyl)-Anthranilic Acid, periplasmatic | H+ [periplasm] + N-(2-Methyl-3- Chloro-4-Hydroxyphenyl)-Anthranilic Acid [periplasm] → H+ [cytosol] + N-(2-Methyl-3- Chloro-4-Hydroxyphenyl)-Anthranilic Acid [cytosol] | several | - | - | -
TLF_A_M5Atex: Tolfenamic Acid M5A diffusion extracellular to periplasm | Tolfenamic Acid M5A [extracellular space] ⇌ Tolfenamic Acid M5A [periplasm] | several | - | - | -
TLF_A_M5At2pp: Glucuronate transport in via proton symport Tolfenamic Acid M5A, periplasmatic | H+ [periplasm] + Tolfenamic Acid M5A [periplasm] → H+ [cytosol] + Tolfenamic Acid M5A [cytosol] | several | - | - | -
TLF_A_M5Btex: Tolfenamic Acid M5B diffusion extracellular to periplasm | Tolfenamic Acid M5B [extracellular space] ⇌ Tolfenamic Acid M5B [periplasm] | several | - | - | -
TLF_A_M5Bt2pp: Glucuronate transport in via proton symport Tolfenamic Acid M5B, periplasmatic | H+ [periplasm] + Tolfenamic Acid M5B [periplasm] → H+ [cytosol] + Tolfenamic Acid M5B [cytosol] | several | - | - | -
TLF_A_M5tex: N-(2-Methyl-3-Chloro-5-Hydroxyphenyl)-Anthranilic Acid  diffusion extracellular to periplasm | N-(2-Methyl-3-Chloro-5-Hydroxyphenyl)-Anthranilic Acid [extracellular space] ⇌ N-(2-Methyl-3-Chloro-5-Hydroxyphenyl)-Anthranilic Acid [periplasm] | several | - | - | -
TLF_A_M5t2pp: Glucuronate transport in via proton symport N-(2-Methyl-3-Chloro-5-Hydroxyphenyl)-Anthranilic Acid, periplasmatic | H+ [periplasm] + N-(2-Methyl-3-Chloro-5-Hydroxyphenyl)-Anthranilic Acid [periplasm] → H+ [cytosol] + N-(2-Methyl-3-Chloro-5-Hydroxyphenyl)-Anthranilic Acid [cytosol] | several | - | - | -
TLF_A_M5tepp: beta-glucuronidase reaction product export N-(2-Methyl-3-Chloro-5-Hydroxyphenyl)-Anthranilic Acid, periplasmatic | N-(2-Methyl-3-Chloro-5-Hydroxyphenyl)-Anthranilic Acid [cytosol] → N-(2-Methyl-3-Chloro-5-Hydroxyphenyl)-Anthranilic Acid [periplasm] | several | - | - | -
TLF_A_M6tex: N-(2-Carboxy-3-Chlorophenyl)-Anthranilic Acid  diffusion extracellular to periplasm | N-(2-Carboxy-3-Chlorophenyl)-Anthranilic Acid [extracellular space] ⇌ N-(2-Carboxy-3-Chlorophenyl)-Anthranilic Acid [periplasm] | several | - | - | -
TLF_A_M6t2pp: Glucuronate transport in via proton symport N-(2-Carboxy-3-Chlorophenyl)-Anthranilic Acid, periplasmatic | H+ [periplasm] + N-(2-Carboxy-3-Chlorophenyl)-Anthranilic Acid [periplasm] → H+ [cytosol] + N-(2-Carboxy-3-Chlorophenyl)-Anthranilic Acid [cytosol] | several | - | - | -
TLF_A_M9tex: N-(2-Methyl-3-Chloro-4-Metoxyphenyl)-Anthranilic Acid  diffusion extracellular to periplasm | N-(2-Methyl-3-Chloro-4-Metoxyphenyl)-Anthranilic Acid [extracellular space] ⇌ N-(2-Methyl-3-Chloro-4-Metoxyphenyl)-Anthranilic Acid [periplasm] | several | - | - | -
TLF_A_M9t2pp: Glucuronate transport in via proton symport N-(2-Methyl-3-Chloro-4-Metoxyphenyl)-Anthranilic Acid, periplasmatic | H+ [periplasm] + N-(2-Methyl-3-Chloro-4-Metoxyphenyl)-Anthranilic Acid [periplasm] → H+ [cytosol] + N-(2-Methyl-3-Chloro-4-Metoxyphenyl)-Anthranilic Acid [cytosol] | several | - | - | -
TLF_Atepp: beta-glucuronidase reaction product export Tolfenamic Acid, periplasmatic | Tolfenamic Acid [cytosol] → Tolfenamic Acid [periplasm] | several | - | - | -
TLF_Atex: Tolfenamic Acid diffusion extracellular to periplasm | Tolfenamic Acid [extracellular space] ⇌ Tolfenamic Acid [periplasm] | several | - | - | -
TLMS_GLCtex: Telmisartan Glucuronide diffusion extracellular to periplasm | Telmisartan Glucuronide [extracellular space] ⇌ Telmisartan Glucuronide [periplasm] | several | - | - | -
TLMS_GLCt2pp: Glucuronate transport in via proton symport Telmisartan Glucuronide, periplasmatic | H+ [periplasm] + Telmisartan Glucuronide [periplasm] → H+ [cytosol] + Telmisartan Glucuronide [cytosol] | several | - | - | -
TLMStepp: beta-glucuronidase reaction product export Telmisartan, periplasmatic | Telmisartan [cytosol] → Telmisartan [periplasm] | several | - | - | -
TLMStex: Telmisartan diffusion extracellular to periplasm | Telmisartan [extracellular space] ⇌ Telmisartan [periplasm] | several | - | - | -
TMACMPtepp: beta-glucuronidase reaction product export thiomethyl-conjugate-acetaminophen, periplasmatic | thiomethyl-conjugate-acetaminophen [cytosol] → thiomethyl-conjugate-acetaminophen [periplasm] | several | - | - | -
TMACMPtex: thiomethyl-conjugate-acetaminophen diffusion extracellular to periplasm | thiomethyl-conjugate-acetaminophen [extracellular space] ⇌ thiomethyl-conjugate-acetaminophen [periplasm] | several | - | - | -
TMAOtex: Trimethylamine N-oxide diffusion extracellular to periplasm | Trimethylamine N-oxide [extracellular space] ⇌ Trimethylamine N-oxide [periplasm] | several | - | - | -
TMAtex: trimethylamine diffusion extracellular to periplasm | trimethylamine [extracellular space] ⇌ trimethylamine [periplasm] | several | - | - | -
TOLCP_AC_GLCtex: Tolcapone N-Acetyl Amino Glucuronide diffusion extracellular to periplasm | Tolcapone N-Acetyl Amino Glucuronide [extracellular space] ⇌ Tolcapone N-Acetyl Amino Glucuronide [periplasm] | several | - | - | -
TOLCP_AC_GLCt2pp: Glucuronate transport in via proton symport Tolcapone N-Acetyl Amino Glucuronide, periplasmatic | H+ [periplasm] + Tolcapone N-Acetyl Amino Glucuronide [periplasm] → H+ [cytosol] + Tolcapone N-Acetyl Amino Glucuronide [cytosol] | several | - | - | -
TOLCP_ACtepp: beta-glucuronidase reaction product export Tolcapone N-Acetyl Amino Metabolite, periplasmatic | Tolcapone N-Acetyl Amino Metabolite [cytosol] → Tolcapone N-Acetyl Amino Metabolite [periplasm] | several | - | - | -
TOLCP_ACtex: Tolcapone N-Acetyl Amino Metabolite diffusion extracellular to periplasm | Tolcapone N-Acetyl Amino Metabolite [extracellular space] ⇌ Tolcapone N-Acetyl Amino Metabolite [periplasm] | several | - | - | -
TOLCP_AM_GLCtex: Tolcapone Amine Glucuronide diffusion extracellular to periplasm | Tolcapone Amine Glucuronide [extracellular space] ⇌ Tolcapone Amine Glucuronide [periplasm] | several | - | - | -
TOLCP_AM_GLCt2pp: Glucuronate transport in via proton symport Tolcapone Amine Glucuronide, periplasmatic | H+ [periplasm] + Tolcapone Amine Glucuronide [periplasm] → H+ [cytosol] + Tolcapone Amine Glucuronide [cytosol] | several | - | - | -
TOLCP_AMtepp: beta-glucuronidase reaction product export Tolcapone Amine Derivative, periplasmatic | Tolcapone Amine Derivative [cytosol] → Tolcapone Amine Derivative [periplasm] | several | - | - | -
TOLCP_AMtex: Tolcapone Amine Derivative diffusion extracellular to periplasm | Tolcapone Amine Derivative [extracellular space] ⇌ Tolcapone Amine Derivative [periplasm] | several | - | - | -
TOLCP_GLCtex: Tolcapone 3-Beta-D-Glucuronide diffusion extracellular to periplasm | Tolcapone 3-Beta-D-Glucuronide [extracellular space] ⇌ Tolcapone 3-Beta-D-Glucuronide [periplasm] | several | - | - | -
TOLCP_GLCt2pp: Glucuronate transport in via proton symport Tolcapone 3-Beta-D-Glucuronide, periplasmatic | H+ [periplasm] + Tolcapone 3-Beta-D-Glucuronide [periplasm] → H+ [cytosol] + Tolcapone 3-Beta-D-Glucuronide [cytosol] | several | - | - | -
TOLCPtepp: beta-glucuronidase reaction product export Tolcapone?Ñ?è, periplasmatic | Tolcapone [cytosol] → Tolcapone [periplasm] | several | - | - | -
TOLCPtex: Tolcapone?Ñ?è diffusion extracellular to periplasm | Tolcapone [extracellular space] ⇌ Tolcapone [periplasm] | several | - | - | -
TPNOHtepp: beta-glucuronidase reaction product export Tempol Hydroxylamine, periplasmatic | Tempol Hydroxylamine [cytosol] → Tempol Hydroxylamine [periplasm] | several | - | - | -
TPNOHtex: Tempol Hydroxylamine diffusion extracellular to periplasm | Tempol Hydroxylamine [extracellular space] ⇌ Tempol Hydroxylamine [periplasm] | several | - | - | -
TPNO_1GLC_4Gtex: Tempol 1-O-Glucuronide And 4-O-Glucoside diffusion extracellular to periplasm | Tempol 1-O-Glucuronide And 4-O-Glucoside [extracellular space] ⇌ Tempol 1-O-Glucuronide And 4-O-Glucoside [periplasm] | several | - | - | -
TPNO_1GLC_4Gt2pp: Glucuronate transport in via proton symport Tempol 1-O-Glucuronide And 4-O-Glucoside, periplasmatic | H+ [periplasm] + Tempol 1-O-Glucuronide And 4-O-Glucoside [periplasm] → H+ [cytosol] + Tempol 1-O-Glucuronide And 4-O-Glucoside [cytosol] | several | - | - | -
TPNO_4GLCtex: Tempol 4-O-Glucuronide diffusion extracellular to periplasm | Tempol 4-O-Glucuronide [extracellular space] ⇌ Tempol 4-O-Glucuronide [periplasm] | several | - | - | -
TPNO_4GLCt2pp: Glucuronate transport in via proton symport Tempol 4-O-Glucuronide, periplasmatic | H+ [periplasm] + Tempol 4-O-Glucuronide [periplasm] → H+ [cytosol] + Tempol 4-O-Glucuronide [cytosol] | several | - | - | -
TPNO_4Gtepp: beta-glucuronidase reaction product export Tempol 4-O-Glucoside, periplasmatic | Tempol 4-O-Glucoside [cytosol] → Tempol 4-O-Glucoside [periplasm] | several | - | - | -
TPNO_4Gtex: Tempol 4-O-Glucoside diffusion extracellular to periplasm | Tempol 4-O-Glucoside [extracellular space] ⇌ Tempol 4-O-Glucoside [periplasm] | several | - | - | -
TREtex: Trehalose diffusion extracellular to periplasm | Trehalose [extracellular space] ⇌ Trehalose [periplasm] | several | - | - | -
TREptspp: trehalose transport via PEP:Pyr PTS, periplasmatic | Phosphoenolpyruvate [cytosol] + Trehalose [periplasm] → Pyruvate [cytosol] + alpha,alpha-Trehalose 6-phosphate [cytosol] | several | 2.7.1.69 | - | -
TRP_Ltex: L-tryptophan diffusion extracellular to periplasm | L-tryptophan [extracellular space] ⇌ L-tryptophan [periplasm] | several | - | - | -
TRPt2rpp: L-tryptophan reversible transport via proton symport, periplasmatic | H+ [periplasm] + L-tryptophan [periplasm] ⇌ H+ [cytosol] + L-tryptophan [cytosol] | several | - | - | -
TSACMGLUCtex: thiomethyl-sulphoxide-acetaminophen-glucuronide diffusion extracellular to periplasm | thiomethyl-sulphoxide-acetaminophen-glucuronide [extracellular space] ⇌ thiomethyl-sulphoxide-acetaminophen-glucuronide [periplasm] | several | - | - | -
TSACMGLUCt2pp: Glucuronate transport in via proton symport thiomethyl-sulphoxide-acetaminophen-glucuronide, periplasmatic | H+ [periplasm] + thiomethyl-sulphoxide-acetaminophen-glucuronide [periplasm] → H+ [cytosol] + thiomethyl-sulphoxide-acetaminophen-glucuronide [cytosol] | several | - | - | -
TSULtex: thiosulfate(2-) diffusion extracellular to periplasm | thiosulfate(2-) [extracellular space] ⇌ thiosulfate(2-) [periplasm] | several | - | - | -
TSULabcpp: thiosulfate transport via ABC system, periplasmatic | ATP [cytosol] + H2O [cytosol] + thiosulfate(2-) [periplasm] → ADP [cytosol] + H+ [cytosol] + phosphate [cytosol] + thiosulfate(2-) [cytosol] | several | 3.6.3.25 | - | -
TTDCAtex: tetradecanoate (n-C14:0) diffusion extracellular to periplasm | tetradecanoate (n-C14:0) [extracellular space] ⇌ tetradecanoate (n-C14:0) [periplasm] | several | - | - | -
TTDCAt2pp: Tetradecanoate transport via proton symport, periplasmatic | H+ [periplasm] + tetradecanoate (n-C14:0) [periplasm] → H+ [cytosol] + tetradecanoate (n-C14:0) [cytosol] | several | - | - | -
TYR_Ltex: L-tyrosine diffusion extracellular to periplasm | L-tyrosine [extracellular space] ⇌ L-tyrosine [periplasm] | several | - | - | -
TYRt2rpp: L-tyrosine reversible transport via proton symport, periplasmatic | H+ [periplasm] + L-tyrosine [periplasm] ⇌ H+ [cytosol] + L-tyrosine [cytosol] | several | - | - | -
URAtex: uracil diffusion extracellular to periplasm | uracil [extracellular space] ⇌ uracil [periplasm] | several | - | - | -
URAt2pp: uracil transport in via proton symport, periplasmatic | H+ [periplasm] + uracil [periplasm] → H+ [cytosol] + uracil [cytosol] | several | - | - | -
URItex: Uridine diffusion extracellular to periplasm | Uridine [extracellular space] ⇌ Uridine [periplasm] | several | - | - | -
URIt2rpp: Uridine Transport in via Proton Symport Reversible, periplasmatic | H+ [periplasm] + Uridine [periplasm] ⇌ H+ [cytosol] + Uridine [cytosol] | several | - | - | -
VAL_Ltex: L-valine diffusion extracellular to periplasm | L-valine [extracellular space] ⇌ L-valine [periplasm] | several | - | - | -
VALabcpp: L-valine transport via ABC system, periplasmatic | ATP [cytosol] + H2O [cytosol] + L-valine [periplasm] → ADP [cytosol] + H+ [cytosol] + phosphate [cytosol] + L-valine [cytosol] | several | - | - | -
VALt2rpp: L-valine reversible transport via proton symport, periplasmatic | H+ [periplasm] + L-valine [periplasm] ⇌ H+ [cytosol] + L-valine [cytosol] | several | - | - | -
XANtex: Xanthine diffusion extracellular to periplasm | Xanthine [extracellular space] ⇌ Xanthine [periplasm] | several | - | - | -
XANt2pp: xanthine transport in via proton symport, periplasmatic | H+ [periplasm] + Xanthine [periplasm] → H+ [cytosol] + Xanthine [cytosol] | several | - | - | -
XTSNtex: xanthosine diffusion extracellular to periplasm | xanthosine [extracellular space] ⇌ xanthosine [periplasm] | several | - | - | -
XTSNt2rpp: Xanthosine transport via proton symport (periplasm), periplasmatic | H+ [periplasm] + xanthosine [periplasm] ⇌ H+ [cytosol] + xanthosine [cytosol] | several | - | - | -
XYL_Dtex: aldehydo-D-xylose diffusion extracellular to periplasm | aldehydo-D-xylose [extracellular space] ⇌ aldehydo-D-xylose [periplasm] | several | - | - | -
XYLabcpp: D-xylose transport via ABC system, periplasmatic | ATP [cytosol] + H2O [cytosol] + aldehydo-D-xylose [periplasm] → ADP [cytosol] + H+ [cytosol] + phosphate [cytosol] + aldehydo-D-xylose [cytosol] | several | - | - | -
XYLtpp: D-Xylose Reversible Transport, periplasmatic | aldehydo-D-xylose [periplasm] ⇌ aldehydo-D-xylose [cytosol] | several | - | - | -
ZN2tex: Zinc diffusion extracellular to periplasm | Zinc [extracellular space] ⇌ Zinc [periplasm] | several | - | - | -
ZNabcpp: zinc transport via ABC system, periplasmatic | ATP [cytosol] + H2O [cytosol] + Zinc [periplasm] → ADP [cytosol] + H+ [cytosol] + phosphate [cytosol] + Zinc [cytosol] | several | 3.6.3.5 | - | -